Cardiolipin Biosynthesis CL(12:0/15:1(11Z)/18:1(11Z)/25:1(11Z)) (SMP0006210, PW007008)

Organism: Saccharomyces cerevisiae
Category: Metabolic

Description:
The biosynthesis of cardiolipin (CL) begins in the endoplasmic reticulum. Glycerone phosphate interacts with an NADPH resulting in the release of NADP and glycerol 3-phosphate. Glycerol 3-phosphate reacts with glycerol-3-phosphate O-acyltransferase resulting in the release of 1-acyl-sn-glycerol 3-phosphate (lysophosphatidic acid or LysoPA). The resulting compound reacts with an acyl-CoA via lysophosphatidate acyltransferase, resulting in the release of a phosphatidic acid (PA or 1,2-diacyl-sn-glycerol 3-phosphate). Phosphatidic acid is transported to the mitochondrial outer membrane. Once in, it gets transported into the mitochondrial inner membrane. The phosphatidic acid reacts with cytidine triphosphate through a phosphatidate cytidyltransferase resulting in the release of a CDP-diacylglycerol (CDP-DG). The resulting compound reacts with a glycerol 3-phosphate through a CDP-diacylglycerol-glycerol-3-phosphate 3-phosphatidyltransferase resulting in the release of cytidine monophosphate and phosphatidylglycerophosphate (PGP). PGP reacts with phosphatidylglycerophosphatase GEP4 resulting in the release of phosphatidylglycerol (PG). PG reacts with a CDP-DG through a cardiolipin synthase resulting in the release of CL and cytidine monophosphate. Cardiolipin remodelling begins with the removal of an acyl chain to form 1-monolysocardiolipin (1-MLCL) via the lipase Cld1p. This is followed by the enzyme Taz1p transferring an acyl chain from a phospholipid (e.g. phosphatidylcholine) to reform cardiolipin.

Reactions:
1. Hydrogen Ion + Glycerone phosphate + NADPH => NADP + Glycerol 3-phosphate
2. (2E)-Hexadecenoyl-CoA + Glycerol 3-phosphate => Coenzyme A + 1-palmitoylglycerol 3-phosphate; catalyst: Glycerol-3-phosphate O-acyltransferase (GPT2, SCT1)
3. Palmityl-CoA + 1-palmitoylglycerol 3-phosphate => Coenzyme A + PA(12:0/15:1(11Z)); catalyst: oleoyl-CoA: lysophosphatidate acyltransferase (LOA1, ALE1, TGL4, SLC1, TGL5)
4. Transport: PA(12:0/15:1(11Z)) [Mitochondrial Outer Membrane] => PA(12:0/15:1(11Z)) [Inner Membrane]; transporter: Ups1/Mdm35p heterodimer (UPS1, MDM35)
5. Transport: PA(12:0/15:1(11Z)) [Endoplasmic Reticulum] => PA(12:0/15:1(11Z)) [Mitochondrial Outer Membrane]; transporter: ERMES COMPLEX (MMM1, MDM12, MDM10, MDM34)
6. Cytidine triphosphate + Hydrogen Ion + PA(12:0/15:1(11Z)) => CDP-DG(12:0/15:1(11Z)) + Pyrophosphate; catalyst: Phosphatidate cytidylyltransferase (CDS1, TAM41); EC 2.7.7.41
7. CDP-DG(12:0/15:1(11Z)) + Glycerol 3-phosphate => Cytidine monophosphate + PGP(16:0/16:0) + Hydrogen Ion; catalyst: CDP-diacylglycerol--glycerol-3-phosphate 3-phosphatidyltransferase (PGS1); EC 2.7.8.5
8. Water + PGP(16:0/16:0) => PG(16:0/16:0) + Phosphate; catalyst: Phosphatidylglycerophosphatase GEP4, mitochondrial (GEP4); EC 3.1.3.27
9. PG(16:0/16:0) + CDP-DG(18:1(11Z)/25:1(11Z)) => Cytidine monophosphate + CL(12:0/15:1(11Z)/18:1(11Z)/25:1(11Z)) + Hydrogen Ion; catalyst: Cardiolipin synthase (CMP-forming) (CRD1); EC 2.7.8.41
10. CL(12:0/15:1(11Z)/18:1(11Z)/25:1(11Z)) => CL(12:0/15:1(11Z)/18:1(11Z)/25:1(11Z)) (the change is not specified)
11. CL(12:0/15:1(11Z)/18:1(11Z)/25:1(11Z)) => 1-MLCL(0:0/16:0/16:0/16:0); catalyst: lipase Cldp1 (CENPK1137D_3078)
12. 1-MLCL(0:0/16:0/16:0/16:0) => 2-MLCL(16:0/16:0/16:0/0:0)
13. 2-MLCL(16:0/16:0/16:0/0:0) => 2-MLCL(16:0/16:0/16:0/0:0) (the change is not specified)
14. 2-MLCL(16:0/16:0/16:0/0:0) => CL(12:0/15:1(11Z)/18:1(11Z)/25:1(11Z)); catalyst: transacylase Taz1p (CENPK1137D_1833)

Proteins:
Glycerol-3-phosphate O-acyltransferase 2 (GPT2, P36148); Glycerol-3-phosphate O-acyltransferase 1 (SCT1, P32784); acyl-CoA:lyso-phospholipid acyltransferase (ALE1, Q08548); Probable 1-acyl-sn-glycerol-3-phosphate acyltransferase (SLC1, P33333); Lipase 4 (TGL4, P36165); Lysophosphatidic acid:oleoyl-CoA acyltransferase 1 (LOA1, Q06508); Lipase 5 (TGL5, Q12043); CDP-diacylglycerol--glycerol-3-phosphate 3-phosphatidyltransferase (PGS1, P25578); Phosphatidate cytidylyltransferase, mitochondrial (TAM41, P53230); Phosphatidylglycerophosphatase GEP4, mitochondrial (GEP4, P38812); Protein UPS1, mitochondrial (UPS1, Q05776); Mitochondrial distribution and morphology protein 34 (MDM34, P53083); Phosphatidate cytidylyltransferase (CDS1, P38221); Mitochondrial distribution and morphology protein 35 (MDM35, O60200); Maintenance of mitochondrial morphology protein 1 (MMM1, P41800); Mitochondrial distribution and morphology protein 10 (MDM10, P18409); Mitochondrial distribution and morphology protein 12 (MDM12, Q92328); Cardiolipin synthase (CMP-forming) (CRD1, Q07560); lipase Cldp1 (CENPK1137D_3078, N1P9W4); transacylase Taz1p (CENPK1137D_1833, N1NWI7)

Metabolites:
(2E)-Hexadecenoyl-CoA; 1-MLCL(0:0/16:0/16:0/16:0); 1-palmitoylglycerol 3-phosphate; 2-MLCL(16:0/16:0/16:0/0:0); CDP-DG(12:0/15:1(11Z)); CDP-DG(18:1(11Z)/25:1(11Z)); CL(12:0/15:1(11Z)/18:1(11Z)/25:1(11Z)); Coenzyme A; Cytidine monophosphate; Cytidine triphosphate; Glycerol 3-phosphate; Glycerone phosphate; Hydrogen Ion; NADP; NADPH; PA(12:0/15:1(11Z)); PG(16:0/16:0); PGP(16:0/16:0); Palmityl-CoA; Phosphate; Pyrophosphate; Water